# Sulfur cycle - Otolemur garnettii (small-eared galago)
KEGG pathway oga01320
Organism: Otolemur garnettii (small-eared galago) (Eukaryotes > Animals > Mammals > Primates)
The steps and any description are KEGG's general ones. This genome's genes are matched to them by orthology.
Class: Pathway map

[Reactions]
  Sulfate => Adenylyl sulfate. ATP + Sulfate <=> Diphosphate + Adenylyl sulfate (R00529, EC 2.7.7.4). Catalysed by 3'-phosphoadenosine 5'-phosphosulfate synthase: PAPSS1 (100957150), PAPSS2 (100958656).
  Adenylyl sulfate => 3'-Phosphoadenylyl sulfate. ATP + Adenylyl sulfate <=> ADP + 3'-Phosphoadenylyl sulfate (R00509, EC 2.7.1.25). Catalysed by 3'-phosphoadenosine 5'-phosphosulfate synthase: PAPSS1, PAPSS2.
